One subsystem of iND750_with_groups (cnapy-org/metabolic-pathway-maps), a genome-scale metabolic model of Saccharomyces cerevisiae S288C: 35 reactions and 28 genes.

1. Glycerol 3 phosphate acyltransferase  glycerol 3 phosphate   yeast specific
   0.06 Dodecanoyl-CoA (n-C12:0CoA) + 0.02 Decanoyl-CoA (n-C10:0CoA) + 0.1 Tetradecanoyl-CoA (n-C14:0CoA) + 0.09 Octadecynoyl CoA n C182CoA + 0.27 Palmitoyl-CoA (n-C16:0CoA) + 0.17 Hexadecenoyl-CoA (n-C16:1CoA) + 0.05 Stearoyl-CoA (n-C18:0CoA) + Glycerol 3-phosphate + 0.24 Octadecenoyl-CoA (n-C18:1CoA) -> 0.01 1 Acyl sn glycerol 3 phosphate + Coenzyme A  (cytosol)

2. 1 Acyl glycerol 3 phosphate acyltransferase  yeast specific
   0.06 Dodecanoyl-CoA (n-C12:0CoA) + 0.02 Decanoyl-CoA (n-C10:0CoA) + 0.1 Tetradecanoyl-CoA (n-C14:0CoA) + 0.09 Octadecynoyl CoA n C182CoA + 0.27 Palmitoyl-CoA (n-C16:0CoA) + 0.17 Hexadecenoyl-CoA (n-C16:1CoA) + 0.05 Stearoyl-CoA (n-C18:0CoA) + 0.24 Octadecenoyl-CoA (n-C18:1CoA) + 0.01 1 Acyl sn glycerol 3 phosphate -> 0.01 Phosphatidate yeast specific + Coenzyme A  (cytosol)
   Genes: SLC1 [YDL052C]

3. Phosphatidate kinase  yeast specific
   ATP + 0.01 Phosphatidate yeast specific -> 0.01 Diacylglycerol pyrophosphate yeast specific + ADP  (cytosol)

4. Lipid phosphate phosphatase  yeast specific
   0.01 Diacylglycerol pyrophosphate yeast specific + H2O -> H+ + 0.01 Phosphatidate yeast specific + Phosphate  (cytosol)
   Genes: DPP1 [YDR284C] or LPP1 [YDR503C]

5. Diacylglycerol pyrophosphate phosphatase  yeast specific
   H2O + 0.01 Phosphatidate yeast specific -> Phosphate + 0.01 1 2 Diacylglycerol yeast specific  (cytosol)
   Genes: LPP1 [YDR503C] or DPP1 [YDR284C]

6. Ethanolaminephosphotransferase  yeast specific
   CDPethanolamine + 0.01 1 2 Diacylglycerol yeast specific <-> 0.01 Phosphatidylethanolamine yeast specific + H+ + CMP  (cytosol)
   Genes: EPT1 [YHR123W]

7. Phosphatidylethanolamine N methyltransferase  yeast specific
   0.01 Phosphatidylethanolamine yeast specific + S-Adenosyl-L-methionine -> 0.01 Phosphatidyl N methylethanolamine yeast specific + H+ + S-Adenosyl-L-homocysteine  (cytosol)
   Genes: CHO2 [YGR157W]

8. Methylene fatty acyl phospholipid synthase  yeast specific
   0.01 Phosphatidyl N methylethanolamine yeast specific + S-Adenosyl-L-methionine -> H+ + 0.01 Phosphatidyl N dimethylethanolamine + S-Adenosyl-L-homocysteine  (cytosol)
   Genes: OPI3 [YJR073C]

9. Phosphatidyl N methylethanolamine N methyltransferase  yeast specific
   0.01 Phosphatidyl N dimethylethanolamine + S-Adenosyl-L-methionine -> H+ + 0.01 Phosphatidylcholine yeast specific + S-Adenosyl-L-homocysteine  (cytosol)
   Genes: OPI3 [YJR073C]

10. Diacylglycerol cholinephosphotransferase  yeast specific
   CDPcholine + 0.01 1 2 Diacylglycerol yeast specific -> H+ + 0.01 Phosphatidylcholine yeast specific + CMP  (cytosol)
   Genes: CPT1 [YNL130C] or EPT1 [YHR123W]

11. CDP Diacylglycerol synthetase  yeast specific
   CTP + H+ + 0.01 Phosphatidate yeast specific <-> Diphosphate + 0.01 CDPdiacylglycerol yeast specific  (cytosol)
   Genes: CDS1 [YBR029C]

12. Phosphatidylinositol synthase  yeast specific
   0.01 CDPdiacylglycerol yeast specific + Myo-Inositol -> H+ + 0.01 Phosphatidyl 1D myo inositol yeast specific + CMP  (cytosol)
   Genes: PIS1 [YPR113W]

13. 1 phosphatidylinositol 3 kinase  yeast specific
   0.01 Phosphatidyl 1D myo inositol yeast specific + ATP -> ADP + H+ + 0.01 Phosphatidyl 1D myo 3 inositol yeast specific  (cytosol)
   Genes: TOR1 [YJR066W] or VPS34 [YLR240W] or TOR2 [YKL203C]

14. Phosphatidylinositol 3 phosphate 4 kinase  yeast specific
   ATP + 0.01 Phosphatidyl 1D myo 3 inositol yeast specific -> ADP + H+ + 0.01 Phosphatidyl 1D myo inositol 3 4 bisphosphate yeast specific  (cytosol)

15. Phosphatidylinositol 4 kinase  yeast specific
   0.01 Phosphatidyl 1D myo inositol yeast specific + ATP -> ADP + H+ + 0.01 Phosphatidyl 1D myo 4 inositol yeast specific  (cytosol)
   Genes: PIK1 [YNL267W] or STT4 [YLR305C]

16. Phosphatidylinositol 4 phosphate 5 kinase  yeast specfic
   ATP + 0.01 Phosphatidyl 1D myo 4 inositol yeast specific -> ADP + 0.01 1 Phosphatidyl D myo inositol 4 5 bisphosphate yeast specific + H+  (cytosol)
   Genes: MSS4 [YDR208W] or FAB1 [YFR019W]

17. 1 phosphatidylinositol 4 5 bisphosphate phosphodiesterase  yeast specific
   H2O + 0.01 1 Phosphatidyl D myo inositol 4 5 bisphosphate yeast specific -> H+ + 1D myo Inositol 1 4 5 trisphosphate + 0.01 1 2 Diacylglycerol yeast specific  (cytosol)
   Genes: PLC1 [YPL268W]

18. Phosphatidylserine synthase  yeast specific
   L-Serine + 0.01 CDPdiacylglycerol yeast specific <-> H+ + CMP + 0.01 Phosphatidylserine yeast specific  (cytosol)
   Genes: CHO1 [YER026C]

19. Glycerol 3 phosphate acyltransferase  glycerone phosphate   yeast specific
   0.06 Dodecanoyl-CoA (n-C12:0CoA) + 0.02 Decanoyl-CoA (n-C10:0CoA) + 0.1 Tetradecanoyl-CoA (n-C14:0CoA) + 0.09 Octadecynoyl CoA n C182CoA + 0.27 Palmitoyl-CoA (n-C16:0CoA) + Dihydroxyacetone phosphate + 0.17 Hexadecenoyl-CoA (n-C16:1CoA) + 0.05 Stearoyl-CoA (n-C18:0CoA) + 0.24 Octadecenoyl-CoA (n-C18:1CoA) -> 0.01 1 Acyl glycerone 3 phosphate yeast specific + Coenzyme A  (cytosol)

20. Acyldihydroxyacetonephosphate reductase  yeast specific
   Nicotinamide adenine dinucleotide phosphate - reduced + H+ + 0.01 1 Acyl glycerone 3 phosphate yeast specific -> 0.01 1 Acyl sn glycerol 3 phosphate + Nicotinamide adenine dinucleotide phosphate  (cytosol)

21. Phosphatidylserine decarboxylase  yeast specific  Golgi
   0.01 Phosphatidylserine yeast specific + H+ -> 0.01 Phosphatidylethanolamine yeast specific + CO2  (golgi apparatus)
   Genes: PSD2 [YGR170W]

22. Ethanolamine kinase, EC 2.7.1.82
   Ethanolamine + ATP -> ADP + H+ + Ethanolamine phosphate  (cytosol)
   Genes: EKI1 [YDR147W]

23. Phosphoethanolamine cytidyltransferase, EC 2.7.7.14
   CTP + H+ + Ethanolamine phosphate -> Diphosphate + CDPethanolamine  (cytosol)
   Genes: ECT1 [YGR007W]

24. CDP Diacylglycerol synthetase  yeast specific  mitochondrial
   0.01 Phosphatidate yeast specific + CTP + H+ <-> Diphosphate + 0.01 CDPdiacylglycerol yeast specific  (mitochondria)
   Genes: CDS1 [YBR029C]

25. Cardiolipin synthase  yeast specific  mitochondrial
   0.01 Phosphatidylglycerol yeast specific + 0.01 CDPdiacylglycerol yeast specific -> H+ + 0.01 Cardiolipin yeast specific + CMP  (mitochondria)
   Genes: CRD1 [YDL142C]

26. CDP diacylglycerol  serine O phosphatidyltransferae  yeast specific  mitochondrial
   Glycerol 3-phosphate + 0.01 CDPdiacylglycerol yeast specific <-> CMP + 0.01 Phosphatidylglycerophosphate yeast specific + H+  (mitochondria)
   Genes: PGS1 [YCL004W]

27. Phosphatidylglycerol phosphate phosphatase A  yeast specific  mitochondrial
   0.01 Phosphatidylglycerophosphate yeast specific + H2O -> 0.01 Phosphatidylglycerol yeast specific + Phosphate  (mitochondria)

28. Phosphatidylserine synthase  yeast specific  mitochondrial
   L-Serine + 0.01 CDPdiacylglycerol yeast specific <-> 0.01 Phosphatidylserine yeast specific + CMP + H+  (mitochondria)
   Genes: CHO1 [YER026C]

29. Phosphatidylserine decarboxylase  yeast specific  mitochondrial
   0.01 Phosphatidylserine yeast specific + H+ -> CO2 + 0.01 Phosphatidylethanolamine yeast specific  (mitochondria)
   Genes: PSD1 [YNL169C]

30. Phosphatidylinositol 4 kinase  nuclear  yeast specifc
   ATP + 0.01 Phosphatidyl 1D myo inositol yeast specific -> 0.01 Phosphatidyl 1D myo 4 inositol yeast specific + H+ + ADP  (nucleus)
   Genes: PIK1 [YNL267W]

31. Phosphatidylserine decarboxylase  yeast specific  vacuolar
   0.01 Phosphatidylserine yeast specific + H+ -> CO2 + 0.01 Phosphatidylethanolamine yeast specific  (vacuole)
   Genes: PSD2 [YGR170W]

32. Myo Inositol 1 phosphate synthase, EC 5.5.1.4
   D-Glucose 6-phosphate -> 1D-myo-Inositol 1-phosphate  (cytosol)
   Genes: INO1 [YJL153C]

33. Myo-inositol 1-phosphatase, EC 3.1.3.25
   H2O + 1D-myo-Inositol 1-phosphate -> Myo-Inositol + Phosphate  (cytosol)
   Genes: INM1 [YHR046C]

34. Choline kinase, EC 2.7.1.32
   ATP + Choline -> ADP + H+ + Choline phosphate  (cytosol)
   Genes: CKI1 [YLR133W]

35. Choline phosphate cytididyltransferase, EC 2.7.7.15
   CTP + H+ + Choline phosphate -> Diphosphate + CDPcholine  (cytosol)
   Genes: PCT1 [YGR202C]

Subsystem: Phospholipid Biosynthesis